blankName (saracardoso/Metabolic_Models): Glycosphingolipid biosynthesis-globo series
Organism: Homo sapiens
10 reactions and 13 genes.

reaction | equation | compartment | EC | gene rule | PMID
MAR00806 | globotriaosylceramide + UDP-N-acetyl-D-galactosamine -> globoside + H+ + UDP | lysosome | 2.4.1.79 | B3GALNT1 | - Closed in the default model.
MAR00801 | LacCer pool + UDP-galactose -> globotriaosylceramide + H+ + UDP | cytosol | 2.4.1.228 | A4GALT | - Closed in the default model.
MAR00803 | globotriaosylceramide + H2O -> galactose + LacCer pool | cytosol | 3.2.1.22 | GLA | - Closed in the default model.
MAR00805 | globotriaosylceramide + UDP-N-acetyl-D-galactosamine -> globoside + H+ + UDP | cytosol | 2.4.1.79 | B3GALNT1 | - Closed in the default model.
MAR00807 | globoside + H2O -> globotriaosylceramide + N-acetylgalactosamine | cytosol | 3.2.1.52 | HEXB or HEXD or HEXA | -
MAR00809 | globoside + UDP-galactose -> galactosylgloboside + H+ + UDP | cytosol | 2.4.1.- | B3GALT5 | -
MAR00812 | CMP-N-acetylneuraminate + galactosylgloboside -> CMP + monosialylgalactosylgloboside | cytosol | 2.4.99.4 | ST3GAL1 or ST3GAL4 or ST3GAL2 | -
MAR00814 | monosialylgalactosylgloboside + UDP-N-acetyl-D-galactosamine -> H+ + UDP + V3(NeuAc)2-Gb5Cer | cytosol | 2.4.99.8 | ST8SIA1 | -
MAR00810 | globoside + UDP-N-acetyl-D-galactosamine -> H+ + IV3GalNAca-Gb4Cer + UDP | cytosol | 2.4.1.88 | GBGT1 | -
MAR00811 | H2O + IV3GalNAca-Gb4Cer -> globoside + N-acetylgalactosamine | cytosol | 3.2.1.49 | NAGA | -